Transport in Synechococcus sp. JA-3-3Ab
Subsystem of KBase model GCF_000013205.1, a genome-scale metabolic model of Synechococcus sp. JA-3-3Ab. It holds 38 reactions and 26 genes.
The model file names no subsystems; reactions are grouped by the subsystem or pathway that their identifiers have in BiGG, VMH, KEGG or MetaCyc, so a group may be only a fragment of its pathway.

reaction | equation | compartment | EC | gene rule | PMID
Lead (Pb+2) ABC transporter | H2O [cytosol] + ATP [cytosol] + Pb [cytosol] -> ADP [cytosol] + Phosphate [cytosol] + H+ [cytosol] + Pb [extracellular space] | several | - | CYA_RS11160 and CYA_RS13430 | -
oligopeptide-transporting ATPase | H2O [cytosol] + ATP [cytosol] + L-alanylglycine [extracellular space] -> ADP [cytosol] + Phosphate [cytosol] + H+ [cytosol] + L-alanylglycine [cytosol] | several | 3.6.3.23, 3.A.1.5.- | CYA_RS08910 or CYA_RS00245 or CYA_RS00710 or CYA_RS01260 | -
Dipeptide transport via ABC system (ala-thr) | H2O [cytosol] + ATP [cytosol] + ala-L-Thr-L [extracellular space] -> ADP [cytosol] + Phosphate [cytosol] + H+ [cytosol] + ala-L-Thr-L [cytosol] | several | 3.A.1.5.- | CYA_RS08910 or CYA_RS00245 or CYA_RS00710 or CYA_RS01260 | -
Dipeptide transport via ABC system (ala-glu) | H2O [cytosol] + ATP [cytosol] + ala-L-glu-L [extracellular space] -> ADP [cytosol] + Phosphate [cytosol] + H+ [cytosol] + ala-L-glu-L [cytosol] | several | 3.A.1.5.- | CYA_RS08910 or CYA_RS00245 or CYA_RS00710 or CYA_RS01260 | -
oligopeptide-transporting ATPase | H2O [cytosol] + ATP [cytosol] + Cys-Gly [extracellular space] -> ADP [cytosol] + Phosphate [cytosol] + H+ [cytosol] + Cys-Gly [cytosol] | several | 3.6.3.23, 3.A.1.5.- | CYA_RS08910 or CYA_RS00245 or CYA_RS00710 or CYA_RS01260 | -
Ammonia transport via diffusion | NH3 [extracellular space] <-> NH3 [cytosol] | several | - | CYA_RS07115 | -
oligopeptide-transporting ATPase | H2O [cytosol] + ATP [cytosol] + Gly-Met [extracellular space] -> ADP [cytosol] + Phosphate [cytosol] + H+ [cytosol] + Gly-Met [cytosol] | several | 3.6.3.23, 3.A.1.5.- | CYA_RS08910 or CYA_RS00245 or CYA_RS00710 or CYA_RS01260 | -
cytochrome oxidase bo3 (ubiquinol-8: 2.5 protons) | 0.5 O2 [cytosol] + 2.5 H+ [cytosol] + Ubiquinol-8 [cytosol] -> H2O [cytosol] + 2.5 H+ [extracellular space] + Ubiquinone-8 [cytosol] | several | - | CYA_RS08340 and CYA_RS08335 | -
oligopeptide-transporting ATPase | H2O [cytosol] + ATP [cytosol] + ala-L-asp-L [extracellular space] -> ADP [cytosol] + Phosphate [cytosol] + H+ [cytosol] + ala-L-asp-L [cytosol] | several | 3.6.3.23, 3.A.1.5.- | CYA_RS08910 or CYA_RS00245 or CYA_RS00710 or CYA_RS01260 | -
Gly-Phe ABC transporters | H2O [cytosol] + ATP [cytosol] + Gly-Phe [extracellular space] -> ADP [cytosol] + Phosphate [cytosol] + H+ [cytosol] + Gly-Phe [cytosol] | several | 3.A.1.5.- | CYA_RS08910 or CYA_RS00245 or CYA_RS00710 or CYA_RS01260 | -
Gly-Cys ABC transporters | H2O [cytosol] + ATP [cytosol] + Gly-Cys [extracellular space] -> ADP [cytosol] + Phosphate [cytosol] + H+ [cytosol] + Gly-Cys [cytosol] | several | 3.A.1.5.- | CYA_RS08910 or CYA_RS00245 or CYA_RS00710 or CYA_RS01260 | -
oligopeptide-transporting ATPase | H2O [cytosol] + ATP [cytosol] + Gly-Gln [extracellular space] -> ADP [cytosol] + Phosphate [cytosol] + H+ [cytosol] + Gly-Gln [cytosol] | several | 3.6.3.23, 3.A.1.5.- | CYA_RS08910 or CYA_RS00245 or CYA_RS00710 or CYA_RS01260 | -
Mg2+-importing ATPase | H2O [cytosol] + ATP [cytosol] + Mg [extracellular space] -> ADP [cytosol] + Phosphate [cytosol] + H+ [cytosol] + Mg [cytosol] | several | 3.6.3.2, 7.2.2.m | - | -
monosaccharide-transporting ATPase | H2O [cytosol] + ATP [cytosol] + Thyminose [extracellular space] -> ADP [cytosol] + Phosphate [cytosol] + H+ [cytosol] + Thyminose [cytosol] | several | 3.6.3.17 | CYA_RS09040 and CYA_RS07470 | -
Arsenate transporter | Arsenate [cytosol] -> Arsenate [extracellular space] | several | - | CYA_RS06475 | -
Gly-Try ABC transporters | H2O [cytosol] + ATP [cytosol] + Gly-Tyr [extracellular space] -> ADP [cytosol] + Phosphate [cytosol] + H+ [cytosol] + Gly-Tyr [cytosol] | several | 3.A.1.5.- | CYA_RS08910 or CYA_RS00245 or CYA_RS00710 or CYA_RS01260 | -
Proton sodium antiport | H+ [cytosol] + Na+ [extracellular space] <-> H+ [extracellular space] + Na+ [cytosol] | several | - | CYA_RS04295 or (CYA_RS02020 and CYA_RS06445 and CYA_RS13380) or (CYA_RS02020 and CYA_RS06445 and CYA_RS13380) | -
chlorideion transport out via diffusion | Cl- [cytosol] <-> Cl- [extracellular space] | several | - | CYA_RS03955 | -
oligopeptide-transporting ATPase | H2O [cytosol] + ATP [cytosol] + Ala-Leu [extracellular space] -> ADP [cytosol] + Phosphate [cytosol] + H+ [cytosol] + Ala-Leu [cytosol] | several | 3.6.3.23, 3.A.1.5.- | CYA_RS08910 or CYA_RS00245 or CYA_RS00710 or CYA_RS01260 | -
oligopeptide-transporting ATPase | H2O [cytosol] + ATP [cytosol] + gly-asp-L [extracellular space] -> ADP [cytosol] + Phosphate [cytosol] + H+ [cytosol] + gly-asp-L [cytosol] | several | 3.6.3.23 | CYA_RS08910 or CYA_RS00245 or CYA_RS00710 or CYA_RS01260 | -
Dipeptide transport via ABC system (gly-pro-L) | H2O [cytosol] + ATP [cytosol] + gly-pro-L [extracellular space] -> ADP [cytosol] + Phosphate [cytosol] + H+ [cytosol] + gly-pro-L [cytosol] | several | 3.A.1.5.- | CYA_RS08910 or CYA_RS00245 or CYA_RS00710 or CYA_RS01260 | -
sulfate transport in via proton symport | Sulfate [extracellular space] + H+ [extracellular space] <-> Sulfate [cytosol] + H+ [cytosol] | several | 2.A.53.-.- | CYA_RS08140 and CYA_RS06680 | -
cytochrome-c oxidase (H+/e- = 2) | 0.5 O2 [cytosol] + 6 H+ [cytosol] + 2 Cytochrome c2+ [cytosol] <-> H2O [cytosol] + 4 H+ [extracellular space] + 2 Cytochrome c3+ [cytosol] | several | 1.9.3.1 | CYA_RS07140 and CYA_RS07150 and CYA_RS07145 | -
D-ribose transport out via ABC system | H2O [cytosol] + ATP [cytosol] + D-Ribose [cytosol] -> ADP [cytosol] + Phosphate [cytosol] + H+ [cytosol] + D-Ribose [extracellular space] | several | 3.A.1.2.- | CYA_RS09040 and CYA_RS07470 | -
Gly-Leu ABC transporters | H2O [cytosol] + ATP [cytosol] + Gly-Leu [extracellular space] -> ADP [cytosol] + Phosphate [cytosol] + H+ [cytosol] + Gly-Leu [cytosol] | several | 3.A.1.5.- | CYA_RS08910 or CYA_RS00245 or CYA_RS00710 or CYA_RS01260 | -
Biotin ABC transporter | H2O [cytosol] + ATP [cytosol] + BIOT [extracellular space] -> ADP [cytosol] + Phosphate [cytosol] + H+ [cytosol] + BIOT [cytosol] | several | - | CYA_RS10380 and CYA_RS12950 | -
ABC-type manganese permease complex | H2O [cytosol] + ATP [cytosol] + Mn2+ [extracellular space] -> ADP [cytosol] + Phosphate [cytosol] + Mn2+ [cytosol] + H+ [cytosol] | several | 3.6.3.35, 3.A.1.15.-, 7.2.2.c | CYA_RS07910 and CYA_RS07915 | -
O2 transport via diffusion | O2 [extracellular space] <-> O2 [cytosol] | several | - | - | -
Dipeptide transport via ABC system (gly-glu) | H2O [cytosol] + ATP [cytosol] + gly-glu-L [extracellular space] -> ADP [cytosol] + Phosphate [cytosol] + H+ [cytosol] + gly-glu-L [cytosol] | several | - | CYA_RS08910 or CYA_RS00245 or CYA_RS00710 or CYA_RS01260 | -
oligopeptide-transporting ATPase | H2O [cytosol] + ATP [cytosol] + Ala-Gln [extracellular space] -> ADP [cytosol] + Phosphate [cytosol] + H+ [cytosol] + Ala-Gln [cytosol] | several | 3.6.3.23, 3.A.1.5.- | CYA_RS08910 or CYA_RS00245 or CYA_RS00710 or CYA_RS01260 | -
Dipeptide transport via ABC system (met-ala) | H2O [cytosol] + ATP [cytosol] + met-L-ala-L [extracellular space] -> ADP [cytosol] + Phosphate [cytosol] + H+ [cytosol] + met-L-ala-L [cytosol] | several | 3.A.1.5.- | CYA_RS08910 or CYA_RS00245 or CYA_RS00710 or CYA_RS01260 | -
Dipeptide transport via ABC system (gly-asn) | H2O [cytosol] + ATP [cytosol] + gly-asn-L [extracellular space] -> ADP [cytosol] + Phosphate [cytosol] + H+ [cytosol] + gly-asn-L [cytosol] | several | 3.A.1.5.- | CYA_RS08910 or CYA_RS00245 or CYA_RS00710 or CYA_RS01260 | -
oligopeptide-transporting ATPase | H2O [cytosol] + ATP [cytosol] + Ala-His [extracellular space] -> ADP [cytosol] + Phosphate [cytosol] + H+ [cytosol] + Ala-His [cytosol] | several | 3.6.3.23, 3.A.1.5.- | CYA_RS08910 or CYA_RS00245 or CYA_RS00710 or CYA_RS01260 | -
CO2 transporter via diffusion | CO2 [extracellular space] <-> CO2 [cytosol] | several | - | - | -
cobalt transport in/out via permease (no H+) | Co2+ [extracellular space] -> Co2+ [cytosol] | several | - | - | -
transport of 4-hydroxybenzyl alcohol [extraorganism-cytosol](passive) | 4-Hydroxy-benzylalcohol [cytosol] -> 4-Hydroxy-benzylalcohol [extracellular space] | several | - | - | -
Copper transport via ABC system | H2O [cytosol] + ATP [cytosol] + Cu2+ [extracellular space] -> ADP [cytosol] + Phosphate [cytosol] + Cu2+ [cytosol] + H+ [cytosol] | several | - | CYA_RS11160 and CYA_RS13430 | -
Copper-transporting ATPase | H2O [cytosol] + ATP [cytosol] + Cu2+ [cytosol] -> ADP [cytosol] + Phosphate [cytosol] + Cu2+ [extracellular space] + H+ [cytosol] | several | 3.6.3.-, 3.6.3.4, 3.A.3.-.- | CYA_RS11160 and CYA_RS13430 | -